Pentose and glucuronate interconversions in Escherichia coli O55 H7 str USDA 5905
Subsystem of AGORA2 Escherichia coli O55 H7 str USDA 5905, a genome-scale metabolic model of Escherichia coli O55 H7 str USDA 5905, version 2.01. It holds 16 reactions and 17 genes.

1. arabinose-5-phosphate isomerase (A5PISO), EC 5.3.1.13
   D-ribulose 5-phosphate(2-) <-> D-Arabinose 5-phosphate  (cytosol)
   Genes: L241_RS08170

2. D-arabitol dehydrogenase (ABTDG), EC 1.1.1.11
   D-Arabitol + NAD+ <-> H+ + NADH + D-xylulose  (cytosol)
   Genes: L241_RS13525

3. xylose isomerase (XYLI1), EC 5.3.1.5
   aldehydo-D-xylose <-> D-xylulose  (cytosol)
   Genes: L241_RS08520

4. altronate hydrolase (ALTRH), EC 4.2.1.7
   D-Altronate -> 2-Dehydro-3-deoxy-D-gluconate + H2O  (cytosol)
   Genes: L241_RS28575

5. 2-dehydro-3-deoxygluconokinase (DDGLK), EC 2.7.1.178, 2.7.1.45
   2-Dehydro-3-deoxy-D-gluconate + ATP -> 2-Dehydro-3-deoxy-D-gluconate 6-phosphate + ADP + H+  (cytosol)
   Genes: L241_RS08775

6. L-arabinose isomerase (ARAI), EC 5.3.1.4
   L-arabinose <-> L-Ribulose  (cytosol)
   Genes: L241_RS00475

7. glucuronate isomerase (D-glucuronate) (GUI1), EC 5.3.1.12
   D-glucuronate <-> D-Fructuronate  (cytosol)
   Genes: L241_RS28570

8. Mannonate oxidoreductase (MANAO), EC 1.1.1.57
   D-Mannonate + NAD+ <-> D-Fructuronate + H+ + NADH  (cytosol)
   Genes: L241_RS01255 or L241_RS04880

9. glucuronate isomerase (D-galacturonate) (GUI2), EC 5.3.1.12
   D-Galacturonate <-> D-Tagaturonate  (cytosol)
   Genes: L241_RS28570

10. tagaturonate reductase (TAGURr), EC 1.1.1.58
   D-Altronate + NAD+ <-> H+ + NADH + D-Tagaturonate  (cytosol)
   Genes: L241_RS05015

11. 3-keto-L-gulonate 6-phosphate decarboxylase (KG6PDC), EC 4.1.1.85
   3-keto-L-gulonate-6-phosphate + H+ -> CO2 + L-Xylulose 5-phosphate  (cytosol)
   Genes: L241_RS01785

12. L-ribulose-5-phosphate 3-epimerase (RB5PE), EC 5.1.3.22, 5.-.-.-
   L-Ribulose 5-phosphate <-> L-Xylulose 5-phosphate  (cytosol)
   Genes: 926030.3.1958_38.peg or 926030.3.3015_37.peg

13. D-mannonate hydrolyase (MNNH), EC 4.2.1.8
   D-Mannonate -> 2-Dehydro-3-deoxy-D-gluconate + H2O  (cytosol)
   Genes: L241_RS01260

14. L-ribulose-phosphate 4-epimerase (RBP4E), EC 5.1.3.4
   L-Ribulose 5-phosphate <-> D-xylulose 5-phosphate(2-)  (cytosol)
   Genes: L241_RS00480

15. ribitol dehydrogenase (RBTDG), EC 1.1.1.56
   NAD+ + D-ribitol <-> H+ + NADH + D-ribulose  (cytosol)
   Genes: L241_RS13540

16. Rhamnulokinase (RMK2), EC 2.7.1.5
   ATP + L-xylulose <-> ADP + H+ + L-Xylulose 1-phosphate  (cytosol)
   Genes: L241_RS12555